One subsystem of 2702.332 (emmamglass/bacterialvaginosis_interactions), a genome-scale metabolic model of Gardnerella vaginalis: 4 reactions and 11 genes.
The model file names no subsystems; reactions are grouped by the subsystem or pathway that their identifiers have in BiGG, VMH, KEGG or MetaCyc, so a group may be only a fragment of its pathway.
Identifiers like abq:ABAZ39_06030 are KEGG genes, often of other species, which seem to stand in for this genome's matching genes.

1. ATP:selenate adenylyltransferase, EC 2.7.7.4
   Selenate + ATP <=> PPi + Adenylylselenate  (cytosol)
   Genes: abq:ABAZ39_06030 or azt:TSH58p_03810 or pmob:HG718_01310 or gak:X907_0578 or rpe:RPE_1761

2. Hydrogen selenide:NADP+ oxidoreductase, EC 1.8.1.-, 1.8.1.9
   Selenite + 3 NADPH + 4 H+ <=> Selenide + 3 H2O + 3 NADP  (cytosol)
   Genes: gva:HMPREF0424_0054 or sfu:Sfum_3874 or myv:G155_14230 or ffa:FFWV33_10370

3. methaneselenol:NADP+ oxidoreductase, EC 1.8.1.9
   Methylselenic acid + 2 NADPH + 3 H+ <=> Methaneselenol + 2 H2O + 2 NADP  (cytosol)
   Genes: gva:HMPREF0424_0054 or sfu:Sfum_3874 or myv:G155_14230 or ffa:FFWV33_10370

4. 5-methyltetrahydropteroyltri-L-glutamate:L-selenohomocysteine Se-methyltransferase, EC 2.1.1.13, 2.1.1.14
   5-Methyltetrahydropteroyltri-L-glutamate + Selenohomocysteine <=> Tetrahydropteroyltri-L-glutamate + Selenomethionine  (cytosol)
   Genes: daa:AKL17_2636 or gva:HMPREF0424_0934

Genes: abq:ABAZ39_06030, azt:TSH58p_03810, pmob:HG718_01310, gak:X907_0578, rpe:RPE_1761, gva:HMPREF0424_0054, sfu:Sfum_3874, myv:G155_14230, ffa:FFWV33_10370, daa:AKL17_2636, gva:HMPREF0424_0934

Subsystem: Selenocompound metabolism